Valine, leucine and isoleucine degradation in an organism or community that the file does not name
Subsystem of bin27.mdl (vicru93/Community-scale-metabolic-modelling-in-AD), a genome-scale metabolic model of an organism or community that the file does not name. It holds 6 reactions and 7 genes.
The model file names no subsystems; reactions are grouped by the subsystem or pathway that their identifiers have in BiGG, VMH, KEGG or MetaCyc, so a group may be only a fragment of its pathway.

1. L-Isoleucine:2-oxoglutarate aminotransferase (rxn01575_c0), EC 2.6.1.42
   2-Oxoglutarate + L-Isoleucine <=> L-Glutamate + 3MOP  (cytosol)
   Genes: bin27_SPAdes_re-assembly_contigs.fa_assembly.RAST.CDS.1628_mRNA and bin27_SPAdes_re-assembly_contigs.fa_assembly.RAST.CDS.1628
   Rhea 24804; KEGG R02199; MetaNetX MNXR96228

2. L-Valine:2-oxoglutarate aminotransferase (rxn00903_c0), EC 2.6.1.6, 2.6.1.42
   2-Oxoglutarate + L-Valine <=> L-Glutamate + 3-Methyl-2-oxobutanoate  (cytosol)
   Genes: bin27_SPAdes_re-assembly_contigs.fa_assembly.RAST.CDS.1628_mRNA and bin27_SPAdes_re-assembly_contigs.fa_assembly.RAST.CDS.1628
   Rhea 24816; KEGG R01214; MetaNetX MNXR96230

3. L-Leucine:2-oxoglutarate aminotransferase (rxn00806_c0), EC 2.6.1.6, 2.6.1.67, 2.6.1.42
   2-Oxoglutarate + L-Leucine <=> L-Glutamate + 4MOP  (cytosol)
   Genes: bin27_SPAdes_re-assembly_contigs.fa_assembly.RAST.CDS.1628_mRNA and bin27_SPAdes_re-assembly_contigs.fa_assembly.RAST.CDS.1628
   Rhea 18324; KEGG R01090; MetaNetX MNXR96229

4. (S)-3-Hydroxyisobutyryl-CoA hydro-lyase (rxn02949_c0), EC 4.2.1.17
   H2O + Methacrylyl-CoA <=> (S)-3-Hydroxyisobutyryl-CoA  (cytosol)
   Genes: bin27_SPAdes_re-assembly_contigs.fa_assembly.RAST.CDS.1165 and bin27_SPAdes_re-assembly_contigs.fa_assembly.RAST.CDS.1165_mRNA
   KEGG R04224; MetaNetX MNXR138263

5. (2S,3S)-3-Hydroxy-2-methylbutanoyl-CoA hydro-liase (rxn02934_c0), EC 4.2.1.17
   2-methyl-3-hydroxy-butyryl-CoA <=> H2O + Tiglyl-CoA  (cytosol)
   Genes: bin27_SPAdes_re-assembly_contigs.fa_assembly.RAST.CDS.1165 and bin27_SPAdes_re-assembly_contigs.fa_assembly.RAST.CDS.1165_mRNA
   Rhea 31122; KEGG R04204; MetaNetX MNXR97894

6. acetyl-CoA:propanoyl-CoA 2-C-acetyltransferase (rxn00676_c0), EC 2.3.1.16, 2.3.1.9
   Acetyl-CoA + Propionyl-CoA <=> CoA + 2-Methylacetoacetyl-CoA  (cytosol)
   Genes: bin27_SPAdes_re-assembly_contigs.fa_assembly.RAST.CDS.1946 or (bin27_SPAdes_re-assembly_contigs.fa_assembly.RAST.CDS.1167_mRNA and bin27_SPAdes_re-assembly_contigs.fa_assembly.RAST.CDS.1167)
   Rhea 30722; KEGG R00927; MetaNetX MNXR95195

Genes: bin27_SPAdes_re-assembly_contigs.fa_assembly.RAST.CDS.1628_mRNA, bin27_SPAdes_re-assembly_contigs.fa_assembly.RAST.CDS.1628, bin27_SPAdes_re-assembly_contigs.fa_assembly.RAST.CDS.1165, bin27_SPAdes_re-assembly_contigs.fa_assembly.RAST.CDS.1165_mRNA, bin27_SPAdes_re-assembly_contigs.fa_assembly.RAST.CDS.1946, bin27_SPAdes_re-assembly_contigs.fa_assembly.RAST.CDS.1167_mRNA, bin27_SPAdes_re-assembly_contigs.fa_assembly.RAST.CDS.1167